One subsystem of AGORA2 Staphylococcus aureus M1510, a genome-scale metabolic model of Staphylococcus aureus M1510, version 2.01: 9 reactions and 8 genes.

reaction | equation | compartment | EC | gene rule | PMID
acetyl-CoA C-acyltransferase (butanoyl-CoA) (r) | Acetyl-CoA + Butanoyl-CoA <-> 3-Oxohexanoyl-CoA + Coenzyme A | cytosol | 2.3.1.16 | (WWS_RS05635 or WWS_RS06680 or WWS_RS05045) or (WWS_RS05635 or WWS_RS06680) | -
acetyl-CoA C-acyltransferase (hexanoyl-CoA) (r) | Acetyl-CoA + Hexanoyl-CoA (n-C6:0CoA) <-> 3-Oxooctanoyl-CoA + Coenzyme A | cytosol | 2.3.1.16 | WWS_RS05045 or WWS_RS06680 or WWS_RS05635 | -
acetyl-CoA C-acyltransferase (octanoyl-CoA) (r) | Acetyl-CoA + Octanoyl-CoA (n-C8:0CoA) <-> 3-Oxodecanoyl-CoA + Coenzyme A | cytosol | 2.3.1.16 | WWS_RS05635 or WWS_RS06680 or WWS_RS05045 | -
acetyl-CoA C-acyltransferase (decanoyl-CoA) (r) | Acetyl-CoA + Decanoyl-CoA (n-C10:0CoA) <-> 3-Oxododecanoyl-CoA + Coenzyme A | cytosol | 2.3.1.16 | WWS_RS05045 or WWS_RS06680 or WWS_RS05635 | -
acetyl-CoA C-acyltransferase (dodecanoyl-CoA) (r) | Acetyl-CoA + Dodecanoyl-CoA (n-C12:0CoA) <-> 3-Oxotetradecanoyl-CoA + Coenzyme A | cytosol | 2.3.1.16 | WWS_RS05045 or WWS_RS06680 or WWS_RS05635 | -
acetyl-CoA C-acyltransferase (tetradecanoyl-CoA) (r) | Acetyl-CoA + Tetradecanoyl-CoA (n-C14:0CoA) <-> 3-oxopalmitoyl-CoA(4-) + Coenzyme A | cytosol | 2.3.1.16 | WWS_RS05635 or WWS_RS06680 or WWS_RS05045 | -
Acetyl Coenzyme A Carboxylase | Acetyl-CoA + ATP + Bicarbonate -> ADP + proton + Malonyl-CoA + hydrogenphosphate | cytosol | 6.4.1.2 | WWS_RS12075 or WWS_RS12080 | -
Malonyl Coenzyme A-Acp Transacylase | acyl carrier protein + Malonyl-CoA <-> Coenzyme A + Malonyl-[acyl-carrier protein] | cytosol | 2.3.1.85 | WWS_RS09940 | -
Acetyl Coenzyme A Acp Transacylase | acyl carrier protein + Acetyl-CoA <-> Acetyl-ACP + Coenzyme A | cytosol | 2.3.1.38 | WWS_RS08415 and WWS_RS08410 | -

Genes: WWS_RS05635, WWS_RS06680, WWS_RS05045, WWS_RS12075, WWS_RS12080, WWS_RS08415, WWS_RS08410, WWS_RS09940

Subsystem: Fatty acid oxidation